Benzoxazinoid biosynthesis in Escherichia coli O18:K1:H7 (strain IHE3034 / ExPEC)
Subsystem of Path2Models BMID000000142367, a genome-scale metabolic model of Escherichia coli O18:K1:H7 (strain IHE3034 / ExPEC). It holds 1 reaction and 3 genes.
The model assigns no subsystems; reactions are grouped by the KEGG pathway of their KEGG reaction, so a group may be only a fragment of its pathway. Arrows are two-way because the pipeline did not curate directions.

- indole + D-glyceraldehyde 3-phosphate <-> (1S,2R)-1-C-(indol-3-yl)glycerol 3-phosphate(2-) in the intracellular. (1S,2R)-1-C-(indol-3-yl)glycerol 3-phosphate D-glyceraldehyde-3-phosphate-lyase (EC 4.1.2.8, 4.2.1.20), encoded by ECOK1_1472 or MetaCyc_GI9T_1472_MONOMER or MetaCyc_GI9T_1473_MONOMER.

Genes: ECOK1_1472, MetaCyc_GI9T_1472_MONOMER, MetaCyc_GI9T_1473_MONOMER